A KEGG organism pathway
Organism: Streptococcus thermophilus JIM 8232 (Prokaryotes > Bacteria > Bacilli > Streptococcus)
Genes are placed on KEGG's reference pathway by orthology. The organism may not use every step.
Only part of this genome's gene assignments is listed here. (part 1 of 2)

## Reaction sequence 1
(1) Pyruvate <=> (S)-2-Acetolactate. (S)-2-Acetolactate + CO2 <=> 2 Pyruvate (R00226, EC 2.2.1.6). Catalysed by acetolactate synthase I/II/III large subunit: als (STH8232_1123), ilvB (STH8232_2157); acetolactate synthase I/III small subunit: STH8232_2156.
(2) (S)-2-Acetolactate <=> 3-Hydroxy-3-methyl-2-oxobutanoic acid (R05071, EC 1.1.1.86). Catalysed by ketol-acid reductoisomerase: STH8232_2154.
(3) 3-Hydroxy-3-methyl-2-oxobutanoic acid <=> (R)-2,3-Dihydroxy-3-methylbutanoate. (R)-2,3-Dihydroxy-3-methylbutanoate + NADP+ <=> 3-Hydroxy-3-methyl-2-oxobutanoic acid + NADPH + H+ (R04440, EC 1.1.1.86). Catalysed by ketol-acid reductoisomerase: STH8232_2154.
Alternative to steps 2-3: (S)-2-Acetolactate => (R)-2,3-Dihydroxy-3-methylbutanoate. (R)-2,3-Dihydroxy-3-methylbutanoate + NADP+ <=> (S)-2-Acetolactate + NADPH + H+ (R04439, EC 1.1.1.86). Catalysed by ketol-acid reductoisomerase: STH8232_2154.
(4) (R)-2,3-Dihydroxy-3-methylbutanoate <=> 3-Methyl-2-oxobutanoic acid. (R)-2,3-Dihydroxy-3-methylbutanoate <=> 3-Methyl-2-oxobutanoic acid + H2O (R04441, EC 4.2.1.9). Catalysed by dihydroxy-acid dehydratase: ilvD (STH8232_1847), STH8232_2158.
(5) 3-Methyl-2-oxobutanoic acid <=> L-Valine. L-Valine + 2-Oxoglutarate <=> 3-Methyl-2-oxobutanoic acid + L-Glutamate (R01214, EC 2.6.1.42). Catalysed by branched-chain amino acid aminotransferase: bcaT (STH8232_0775).
(6) New starting compound: 2-Oxobutanoate <=> (S)-2-Aceto-2-hydroxybutanoate. Pyruvate + 2-Oxobutanoate <=> (S)-2-Aceto-2-hydroxybutanoate + CO2 (R08648, EC 2.2.1.6). Catalysed by acetolactate synthase I/II/III large subunit: als, ilvB; acetolactate synthase I/III small subunit: STH8232_2156.
(7) (S)-2-Aceto-2-hydroxybutanoate <=> (R)-3-Hydroxy-3-methyl-2-oxopentanoate (R05069, EC 1.1.1.86). Catalysed by ketol-acid reductoisomerase: STH8232_2154.
(8) (R)-3-Hydroxy-3-methyl-2-oxopentanoate <=> (R)-2,3-Dihydroxy-3-methylpentanoate. (R)-2,3-Dihydroxy-3-methylpentanoate + NADP+ <=> (R)-3-Hydroxy-3-methyl-2-oxopentanoate + NADPH + H+ (R05068, EC 1.1.1.86). Catalysed by ketol-acid reductoisomerase: STH8232_2154.
(9) (R)-2,3-Dihydroxy-3-methylpentanoate <=> (S)-3-Methyl-2-oxopentanoic acid. (R)-2,3-Dihydroxy-3-methylpentanoate <=> (S)-3-Methyl-2-oxopentanoic acid + H2O (R05070, EC 4.2.1.9). Catalysed by dihydroxy-acid dehydratase: ilvD, STH8232_2158.
(10) (S)-3-Methyl-2-oxopentanoic acid <=> L-Isoleucine. L-Isoleucine + 2-Oxoglutarate <=> (S)-3-Methyl-2-oxopentanoic acid + L-Glutamate (R02199, EC 2.6.1.42). Catalysed by branched-chain amino acid aminotransferase: bcaT.

## Reaction sequence 2
(1) 5-Phospho-alpha-D-ribose 1-diphosphate <=> 1-(5-Phospho-D-ribosyl)-ATP. 1-(5-Phospho-D-ribosyl)-ATP + Diphosphate <=> ATP + 5-Phospho-alpha-D-ribose 1-diphosphate (R01071, EC 2.4.2.17). Catalysed by ATP phosphoribosyltransferase: hisG (STH8232_1446); ATP phosphoribosyltransferase regulatory subunit: hisZ (STH8232_1447).
(2) 1-(5-Phospho-D-ribosyl)-ATP <=> Phosphoribosyl-AMP. 1-(5-Phospho-D-ribosyl)-ATP + H2O <=> Phosphoribosyl-AMP + Diphosphate (R04035, EC 3.6.1.31). Catalysed by phosphoribosyl-ATP pyrophosphohydrolase: hisE (STH8232_1439).
(3) Phosphoribosyl-AMP <=> 5-(5-Phospho-D-ribosylaminoformimino)-1-(5-phosphoribosyl)-imidazole-4-carboxamide. Phosphoribosyl-AMP + H2O <=> 5-(5-Phospho-D-ribosylaminoformimino)-1-(5-phosphoribosyl)-imidazole-4-carboxamide (R04037, EC 3.5.4.19). Catalysed by phosphoribosyl-AMP cyclohydrolase: hisI (STH8232_1440).
(4) 5-(5-Phospho-D-ribosylaminoformimino)-1-(5-phosphoribosyl)-imidazole-4-carboxamide <=> N-(5'-Phospho-D-1'-ribulosylformimino)-5-amino-1-(5''-phospho-D-ribosyl)-4-imidazolecarboxamide (R04640, EC 5.3.1.16). Catalysed by phosphoribosylformimino-5-aminoimidazole carboxamide ribotide isomerase: hisA (STH8232_1442).
(5) N-(5'-Phospho-D-1'-ribulosylformimino)-5-amino-1-(5''-phospho-D-ribosyl)-4-imidazolecarboxamide <=> D-erythro-1-(Imidazol-4-yl)glycerol 3-phosphate. N-(5'-Phospho-D-1'-ribulosylformimino)-5-amino-1-(5''-phospho-D-ribosyl)-4-imidazolecarboxamide + L-Glutamine <=> D-erythro-1-(Imidazol-4-yl)glycerol 3-phosphate + 1-(5'-Phosphoribosyl)-5-amino-4-imidazolecarboxamide + L-Glutamate (R04558, EC 4.3.2.10). Catalysed by imidazole glycerol-phosphate synthase subunit HisF: hisF (STH8232_1441); imidazole glycerol-phosphate synthase subunit HisH: hisH (STH8232_1443).
(6) D-erythro-1-(Imidazol-4-yl)glycerol 3-phosphate <=> 3-(Imidazol-4-yl)-2-oxopropyl phosphate. D-erythro-1-(Imidazol-4-yl)glycerol 3-phosphate <=> 3-(Imidazol-4-yl)-2-oxopropyl phosphate + H2O (R03457, EC 4.2.1.19). Catalysed by imidazoleglycerol-phosphate dehydratase: hisB (STH8232_1444).
(7) 3-(Imidazol-4-yl)-2-oxopropyl phosphate <=> L-Histidinol phosphate. L-Histidinol phosphate + 2-Oxoglutarate <=> 3-(Imidazol-4-yl)-2-oxopropyl phosphate + L-Glutamate (R03243, EC 2.6.1.9). Catalysed by histidinol-phosphate aminotransferase: hisC (STH8232_1448).
(8) L-Histidinol phosphate <=> L-Histidinol. L-Histidinol phosphate + H2O <=> L-Histidinol + Orthophosphate (R03013, EC 3.1.3.15). Catalysed by histidinol-phosphatase (PHP family): STH8232_1456.
(9) L-Histidinol <=> L-Histidinal. L-Histidinol + NAD+ <=> L-Histidinal + NADH + H+ (R03012, EC 1.1.1.23). Catalysed by histidinol dehydrogenase: hisD (STH8232_1445).
(10) L-Histidinal <=> L-Histidine. L-Histidinal + H2O + NAD+ <=> L-Histidine + NADH + H+ (R01163, EC 1.1.1.23). Catalysed by histidinol dehydrogenase: hisD.

## Reaction sequence 3
(1) Chorismate <=> Anthranilate. Chorismate + Ammonia <=> Anthranilate + Pyruvate + H2O (R00985, EC 4.1.3.27). Catalysed by anthranilate synthase component I: STH8232_1834; anthranilate synthase component II: STH8232_1833. Alternatively: Chorismate + L-Glutamine <=> Anthranilate + Pyruvate + L-Glutamate (R00986, EC 4.1.3.27). Catalysed by anthranilate synthase component I: STH8232_1834; anthranilate synthase component II: STH8232_1833.
(2) Anthranilate <=> N-(5-Phospho-D-ribosyl)anthranilate. N-(5-Phospho-D-ribosyl)anthranilate + Diphosphate <=> Anthranilate + 5-Phospho-alpha-D-ribose 1-diphosphate (R01073, EC 2.4.2.18). Catalysed by anthranilate phosphoribosyltransferase: trpD (STH8232_1832).
(3) N-(5-Phospho-D-ribosyl)anthranilate <=> 1-(2-Carboxyphenylamino)-1-deoxy-D-ribulose 5-phosphate (R03509, EC 5.3.1.24). Catalysed by phosphoribosylanthranilate isomerase: STH8232_1830.
(4) 1-(2-Carboxyphenylamino)-1-deoxy-D-ribulose 5-phosphate <=> Indoleglycerol phosphate. 1-(2-Carboxyphenylamino)-1-deoxy-D-ribulose 5-phosphate <=> Indoleglycerol phosphate + CO2 + H2O (R03508, EC 4.1.1.48). Catalysed by indole-3-glycerol phosphate synthase: STH8232_1831.
(5) Indoleglycerol phosphate <=> L-Tryptophan. L-Serine + Indoleglycerol phosphate <=> L-Tryptophan + D-Glyceraldehyde 3-phosphate + H2O (R02722, EC 4.2.1.20). Catalysed by tryptophan synthase alpha chain: trpA (STH8232_1828); tryptophan synthase beta chain: STH8232_1829.

## Reaction sequence 4
(1) L-Aspartate <=> 4-Phospho-L-aspartate. ATP + L-Aspartate <=> ADP + 4-Phospho-L-aspartate (R00480, EC 2.7.2.4). Catalysed by aspartate kinase: lysC (STH8232_0487).
(2) 4-Phospho-L-aspartate <=> L-Aspartate 4-semialdehyde. L-Aspartate 4-semialdehyde + Orthophosphate + NADP+ <=> 4-Phospho-L-aspartate + NADPH + H+ (R02291, EC 1.2.1.11). Catalysed by aspartate-semialdehyde dehydrogenase: asd (STH8232_1523).
(3) L-Aspartate 4-semialdehyde <=> L-Homoserine. L-Homoserine + NAD+ <=> L-Aspartate 4-semialdehyde + NADH + H+ (R01773, EC 1.1.1.3). Catalysed by homoserine dehydrogenase: hom (STH8232_0580). Alternatively: L-Homoserine + NADP+ <=> L-Aspartate 4-semialdehyde + NADPH + H+ (R01775, EC 1.1.1.3). Catalysed by homoserine dehydrogenase: hom.
(4) L-Homoserine <=> O-Phospho-L-homoserine. ATP + L-Homoserine <=> ADP + O-Phospho-L-homoserine (R01771, EC 2.7.1.39). Catalysed by homoserine kinase: thrB (STH8232_0581).
(5) O-Phospho-L-homoserine <=> L-Threonine. O-Phospho-L-homoserine + H2O <=> L-Threonine + Orthophosphate (R01466, EC 4.2.3.1). Catalysed by threonine synthase: thrC (STH8232_2163).

## Reaction sequence 5
(1) 3-Methyl-2-oxobutanoic acid + Acetyl-CoA <=> alpha-Isopropylmalate. alpha-Isopropylmalate + CoA <=> Acetyl-CoA + 3-Methyl-2-oxobutanoic acid + H2O (R01213, EC 2.3.3.13). Catalysed by 2-isopropylmalate synthase: STH8232_1409.
(2) alpha-Isopropylmalate <=> (2R,3S)-3-Isopropylmalate. alpha-Isopropylmalate <=> 2-Isopropylmaleate + H2O (R03968, EC 4.2.1.33). Catalysed by 3-isopropylmalate/(R)-2-methylmalate dehydratase large subunit: valS-1 (STH8232_1406); 3-isopropylmalate/(R)-2-methylmalate dehydratase small subunit: leuD (STH8232_1405). Then: (2R,3S)-3-Isopropylmalate <=> 2-Isopropylmaleate + H2O (R04001, EC 4.2.1.33). Catalysed by 3-isopropylmalate/(R)-2-methylmalate dehydratase large subunit: valS-1; 3-isopropylmalate/(R)-2-methylmalate dehydratase small subunit: leuD.
(3) (2R,3S)-3-Isopropylmalate => 4-Methyl-2-oxopentanoate. (2R,3S)-3-Isopropylmalate + NAD+ <=> (2S)-2-Isopropyl-3-oxosuccinate + NADH + H+ (R04426, EC 1.1.1.85). Catalysed by 3-isopropylmalate dehydrogenase: STH8232_1408. Then: 4-Methyl-2-oxopentanoate + CO2 <=> (2S)-2-Isopropyl-3-oxosuccinate (R01652). Non-enzymatic.

## Reaction sequence 6
(1) D-Glucose 1-phosphate <=> dTDP-glucose. dTTP + D-Glucose 1-phosphate <=> Diphosphate + dTDP-glucose (R02328, EC 2.7.7.24). Catalysed by glucose-1-phosphate thymidylyltransferase: rmlA (STH8232_1467).
(2) dTDP-glucose <=> dTDP-4-oxo-6-deoxy-D-glucose. dTDP-glucose <=> dTDP-4-oxo-6-deoxy-D-glucose + H2O (R06513, EC 4.2.1.46). Catalysed by dTDP-glucose 4,6-dehydratase: rmlB (STH8232_1465).
(3) dTDP-4-oxo-6-deoxy-D-glucose <=> dTDP-4-dehydro-beta-L-rhamnose (R06514, EC 5.1.3.13). Catalysed by dTDP-4-dehydrorhamnose 3,5-epimerase: rmlC (STH8232_1466).
(4) dTDP-4-dehydro-beta-L-rhamnose <=> dTDP-L-rhamnose. dTDP-L-rhamnose + NADP+ <=> dTDP-4-dehydro-beta-L-rhamnose + NADPH + H+ (R02777, EC 1.1.1.133). Catalysed by dTDP-4-dehydrorhamnose reductase: rmlD (STH8232_1705).

## Reaction sequence 7
(1) Dimethylallyl diphosphate + Isopentenyl diphosphate <=> Geranyl diphosphate. Dimethylallyl diphosphate + Isopentenyl diphosphate <=> Diphosphate + Geranyl diphosphate (R01658, EC 2.5.1.1). Catalysed by geranylgeranyl diphosphate synthase, type II: ispA (STH8232_1421).
(2) Geranyl diphosphate + Isopentenyl diphosphate <=> trans,trans-Farnesyl diphosphate. Geranyl diphosphate + Isopentenyl diphosphate <=> Diphosphate + trans,trans-Farnesyl diphosphate (R02003, EC 2.5.1.10). Catalysed by geranylgeranyl diphosphate synthase, type II: ispA.
(3) trans,trans-Farnesyl diphosphate + Isopentenyl diphosphate <=> Geranylgeranyl diphosphate. trans,trans-Farnesyl diphosphate + Isopentenyl diphosphate <=> Diphosphate + Geranylgeranyl diphosphate (R02061, EC 2.5.1.29). Catalysed by geranylgeranyl diphosphate synthase, type II: ispA.

## Reaction sequence 8
(1) L-Serine <=> O-Acetyl-L-serine. L-Serine + Acetyl-CoA <=> O-Acetyl-L-serine + CoA (R00586, EC 2.3.1.30). Catalysed by serine O-acetyltransferase: cysE1 (STH8232_0124), cysE (STH8232_1041).
(2) O-Acetyl-L-serine + Hydrogen sulfide <=> L-Cysteine. O-Acetyl-L-serine + Hydrogen sulfide <=> L-Cysteine + Acetate (R00897, EC 2.5.1.47). Catalysed by cysteine synthase: cysM1 (STH8232_0466), cysM2 (STH8232_1039).

## Reaction sequence 9 (genes listed for only part of it)
(1) L-Aspartate <=> 4-Phospho-L-aspartate. Reaction R00480 (lysC), as in step 1 of reaction sequence 4.
(2) 4-Phospho-L-aspartate <=> L-Aspartate 4-semialdehyde. Reaction R02291 (asd), as in step 2 of reaction sequence 4.
(3) L-Aspartate 4-semialdehyde <=> (2S,4S)-4-Hydroxy-2,3,4,5-tetrahydrodipicolinate. L-Aspartate 4-semialdehyde + Pyruvate <=> (2S,4S)-4-Hydroxy-2,3,4,5-tetrahydrodipicolinate + H2O (R10147, EC 4.3.3.7). Catalysed by 4-hydroxy-tetrahydrodipicolinate synthase: dapA (STH8232_1522).
(4) (2S,4S)-4-Hydroxy-2,3,4,5-tetrahydrodipicolinate <=> 2,3,4,5-Tetrahydrodipicolinate. 2,3,4,5-Tetrahydrodipicolinate + NAD+ + H2O <=> (2S,4S)-4-Hydroxy-2,3,4,5-tetrahydrodipicolinate + NADH + H+ (R04198, EC 1.17.1.8). Catalysed by 4-hydroxy-tetrahydrodipicolinate reductase: dapB (STH8232_0526). Alternatively: 2,3,4,5-Tetrahydrodipicolinate + NADP+ + H2O <=> (2S,4S)-4-Hydroxy-2,3,4,5-tetrahydrodipicolinate + NADPH + H+ (R04199, EC 1.17.1.8). Catalysed by 4-hydroxy-tetrahydrodipicolinate reductase: dapB.
(5) 2,3,4,5-Tetrahydrodipicolinate <=> LL-2,6-Diaminoheptanedioate. Reaction R07613.
(6) LL-2,6-Diaminoheptanedioate <=> meso-2,6-Diaminoheptanedioate. Reaction R02735.
(7) meso-2,6-Diaminoheptanedioate <=> L-Lysine. meso-2,6-Diaminoheptanedioate <=> L-Lysine + CO2 (R00451, EC 4.1.1.20). Catalysed by diaminopimelate decarboxylase: lysA (STH8232_0346).

## Reaction sequence 10 (genes listed for only part of it)
(1) Phosphoenolpyruvate + D-Erythrose 4-phosphate <=> 2-Dehydro-3-deoxy-D-arabino-heptonate 7-phosphate. Phosphoenolpyruvate + D-Erythrose 4-phosphate + H2O <=> 2-Dehydro-3-deoxy-D-arabino-heptonate 7-phosphate + Orthophosphate (R01826, EC 2.5.1.54). Catalysed by 3-deoxy-7-phosphoheptulonate synthase: aroG1 (STH8232_1993), aroG2 (STH8232_1994).
(2) 2-Dehydro-3-deoxy-D-arabino-heptonate 7-phosphate <=> 3-Dehydroquinate. 2-Dehydro-3-deoxy-D-arabino-heptonate 7-phosphate <=> 3-Dehydroquinate + Orthophosphate (R03083, EC 4.2.3.4). Catalysed by 3-dehydroquinate synthase: aroB (STH8232_0834).
(3) 3-Dehydroquinate <=> 3-Dehydroshikimate. 3-Dehydroquinate <=> 3-Dehydroshikimate + H2O (R03084, EC 4.2.1.10). Catalysed by 3-dehydroquinate dehydratase I: arod (STH8232_0832).
(4) 3-Dehydroshikimate <=> Shikimate. Reaction R02413.
(5) Shikimate <=> Shikimate 3-phosphate. ATP + Shikimate <=> ADP + Shikimate 3-phosphate (R02412, EC 2.7.1.71). Catalysed by shikimate kinase: STH8232_0840.
(6) Shikimate 3-phosphate <=> 5-O-(1-Carboxyvinyl)-3-phosphoshikimate. Phosphoenolpyruvate + Shikimate 3-phosphate <=> Orthophosphate + 5-O-(1-Carboxyvinyl)-3-phosphoshikimate (R03460, EC 2.5.1.19). Catalysed by 3-phosphoshikimate 1-carboxyvinyltransferase: aroA (STH8232_0839).
(7) 5-O-(1-Carboxyvinyl)-3-phosphoshikimate <=> Chorismate. 5-O-(1-Carboxyvinyl)-3-phosphoshikimate <=> Chorismate + Orthophosphate (R01714, EC 4.2.3.5). Catalysed by chorismate synthase: aroC (STH8232_0835).

## Reaction sequence 11 (genes listed for only part of it)
(1) Acetyl-CoA <=> Acetoacetyl-CoA. Reaction R00238.
(2) Acetoacetyl-CoA + Acetyl-CoA <=> (S)-3-Hydroxy-3-methylglutaryl-CoA. (S)-3-Hydroxy-3-methylglutaryl-CoA + CoA <=> Acetyl-CoA + H2O + Acetoacetyl-CoA (R01978, EC 2.3.3.10). Catalysed by hydroxymethylglutaryl-CoA synthase: mvaS (STH8232_0761).
(3) (S)-3-Hydroxy-3-methylglutaryl-CoA <=> (R)-Mevalonate. Reaction R02082.
(4) (R)-Mevalonate <=> (R)-5-Phosphomevalonate. ATP + (R)-Mevalonate <=> ADP + (R)-5-Phosphomevalonate (R02245, EC 2.7.1.36). Catalysed by mevalonate kinase: STH8232_0739.
(5) (R)-5-Phosphomevalonate <=> (R)-5-Diphosphomevalonate. ATP + (R)-5-Phosphomevalonate <=> ADP + (R)-5-Diphosphomevalonate (R03245, EC 2.7.4.2). Catalysed by phosphomevalonate kinase: STH8232_0741.
(6) (R)-5-Diphosphomevalonate <=> Isopentenyl diphosphate. ATP + (R)-5-Diphosphomevalonate <=> ADP + Orthophosphate + Isopentenyl diphosphate + CO2 (R01121, EC 4.1.1.33). Catalysed by diphosphomevalonate decarboxylase: mvaD (STH8232_0740).
(7) Isopentenyl diphosphate <=> Dimethylallyl diphosphate (R01123, EC 5.3.3.2). Catalysed by isopentenyl-diphosphate Delta-isomerase: idi (STH8232_0742).

## Reaction sequence 12 (genes listed for only part of it)
(1) Ammonia <=> L-Glutamine. ATP + L-Glutamate + Ammonia <=> ADP + Orthophosphate + L-Glutamine (R00253, EC 6.3.1.2). Catalysed by glutamine synthetase: glnA (STH8232_2045).
(2) L-Glutamine <=> Carbamoyl phosphate. 2 ATP + L-Glutamine + HCO3- + H2O <=> 2 ADP + Orthophosphate + L-Glutamate + Carbamoyl phosphate (R00575, EC 6.3.5.5). Catalysed by carbamoyl-phosphate synthase large subunit: carB (STH8232_0644); carbamoyl-phosphate synthase small subunit: carA (STH8232_0642).
(3) Carbamoyl phosphate <=> L-Citrulline. Carbamoyl phosphate + L-Ornithine <=> Orthophosphate + L-Citrulline (R01398, EC 2.1.3.3). Catalysed by ornithine carbamoyltransferase: argF (STH8232_0792).
(4) L-Citrulline <=> N-(L-Arginino)succinate. ATP + L-Citrulline + L-Aspartate <=> AMP + Diphosphate + N-(L-Arginino)succinate (R01954, EC 6.3.4.5). Catalysed by argininosuccinate synthase: argG (STH8232_2091).
(5) N-(L-Arginino)succinate <=> L-Arginine. N-(L-Arginino)succinate <=> Fumarate + L-Arginine (R01086, EC 4.3.2.1). Catalysed by argininosuccinate lyase: argH (STH8232_2090).
(6) L-Arginine <=> CO2 + Ammonia. Reaction R13308.

## Reaction sequence 13
(1) Chorismate <=> Prephenate (R01715, EC 5.4.99.5). Catalysed by chorismate mutase: aroH (STH8232_1381).
(2) Prephenate <=> Phenylpyruvate. Prephenate <=> Phenylpyruvate + H2O + CO2 (R01373, EC 4.2.1.51). Catalysed by prephenate dehydratase: pheA (STH8232_0841).
(3) Phenylpyruvate <=> L-Phenylalanine. L-Phenylalanine + 2-Oxoglutarate <=> Phenylpyruvate + L-Glutamate (R00694, EC 2.6.1.9). Catalysed by histidinol-phosphate aminotransferase: hisC.

## Further reactions
(S)-3-Hydroxy-3-methylglutaryl-CoA <=> (R)-Mevalonate. (R)-Mevalonate + CoA + 2 NAD+ <=> (S)-3-Hydroxy-3-methylglutaryl-CoA + 2 NADH + 2 H+ (R02081, EC 1.1.1.88). Catalysed by hydroxymethylglutaryl-CoA reductase: mvaA (STH8232_0760).
Protoporphyrin <=> Heme. Protoporphyrin + Fe2+ <=> Heme + 2 H+ (R00310, EC 4.98.1.1). Catalysed by protoporphyrin/coproporphyrin ferrochelatase: hemH (STH8232_1133).
2-Phosphoglycolate <=> Glycolate. 2-Phosphoglycolate + H2O <=> Glycolate + Orthophosphate (R01334, EC 3.1.3.18). Catalysed by phosphoglycolate phosphatase: gph (STH8232_1143).
Glycine <=> L-Serine. 5,10-Methylenetetrahydrofolate + Glycine + H2O <=> Tetrahydrofolate + L-Serine (R00945, EC 2.1.2.1). Catalysed by glycine hydroxymethyltransferase: glyA (STH8232_0947), glyA-1 (STH8232_0949).
Glycine <=> Ammonia. Glycine + Tetrahydrofolate + NAD+ <=> 5,10-Methylenetetrahydrofolate + Ammonia + CO2 + NADH + H+ (R01221, EC 1.4.1.27). Catalysed by dihydrolipoyl dehydrogenase: acoL (STH8232_1235).
5-Amino-6-(5'-phospho-D-ribitylamino)uracil <=> 5-Amino-6-(1-D-ribitylamino)uracil. 5-Amino-6-(5'-phospho-D-ribitylamino)uracil + H2O <=> 5-Amino-6-(1-D-ribitylamino)uracil + Orthophosphate (R07280, EC 3.1.3.104). Catalysed by 5-amino-6-(5-phospho-D-ribitylamino)uracil phosphatase: STH8232_0431.
Riboflavin <=> FMN. ATP + Riboflavin <=> ADP + FMN (R00549, EC 2.7.1.26). Catalysed by riboflavin kinase / FMN adenylyltransferase: ribC (STH8232_1198).
FMN <=> FAD. ATP + FMN <=> Diphosphate + FAD (R00161, EC 2.7.7.2). Catalysed by riboflavin kinase / FMN adenylyltransferase: ribC.
D-Fructose 6-phosphate <=> D-Mannose 6-phosphate. D-Mannose 6-phosphate <=> D-Fructose 6-phosphate (R00772, EC 5.3.1.8). Catalysed by mannose-6-phosphate isomerase: pmi1 (STH8232_1998).
Anthraniloyl-CoA <=> 2-Methylquinolin-4-ol. Anthraniloyl-CoA + 2 Malonyl-CoA <=> 2-Methylquinolin-4-ol + 3 CO2 + 3 CoA (R12049, EC 2.3.1.-). Catalysed by acyl carrier protein: acpP1 (STH8232_0047), acpP2 (STH8232_0492).
Indoleglycerol phosphate <=> Indole. Indoleglycerol phosphate <=> Indole + D-Glyceraldehyde 3-phosphate (R02340, EC 4.2.1.20). Catalysed by tryptophan synthase alpha chain: trpA; tryptophan synthase beta chain: STH8232_1829.
L-Methionine <=> S-Adenosyl-L-methionine. Orthophosphate + Diphosphate + S-Adenosyl-L-methionine <=> ATP + L-Methionine + H2O (R00177, EC 2.5.1.6). Catalysed by S-adenosylmethionine synthetase: metK (STH8232_1369).
2-[(L-Alanin-3-ylcarbamoyl)methyl]-2-hydroxybutanedioate <=> 2-[(2-Aminoethylcarbamoyl)methyl]-2-hydroxybutanedioate. 2-[(L-Alanin-3-ylcarbamoyl)methyl]-2-hydroxybutanedioate <=> 2-[(2-Aminoethylcarbamoyl)methyl]-2-hydroxybutanedioate + CO2 (R12309, EC 4.1.1.117). Catalysed by 2-[(L-alanin-3-ylcarbamoyl)methyl]-2-hydroxybutanedioate decarboxylase: STH8232_0696.
Acetyl-CoA + Oxaloacetate <=> Citrate. Citrate + CoA <=> Acetyl-CoA + H2O + Oxaloacetate (R00351, EC 2.3.3.1, 2.3.3.5). Catalysed by citrate synthase: citZ (STH8232_1492).
Citrate <=> cis-Aconitate. Citrate <=> cis-Aconitate + H2O (R01325, EC 4.2.1.3). Catalysed by aconitate hydratase: citB (STH8232_1493).
cis-Aconitate <=> Isocitrate. Isocitrate <=> cis-Aconitate + H2O (R01900, EC 4.2.1.3). Catalysed by aconitate hydratase: citB.
2-Dehydropantoate <=> (R)-Pantoate. (R)-Pantoate + NADP+ <=> 2-Dehydropantoate + NADPH + H+ (R02472, EC 1.1.1.169). Catalysed by 2-dehydropantoate 2-reductase: panE (STH8232_0135).
L-Arogenate <=> L-Phenylalanine. L-Arogenate <=> L-Phenylalanine + H2O + CO2 (R00691, EC 4.2.1.51). Catalysed by prephenate dehydratase: pheA.
L-Glutamate + L-Cysteine => gamma-L-Glutamyl-L-cysteine. ATP + L-Glutamate + L-Cysteine <=> ADP + Orthophosphate + gamma-L-Glutamyl-L-cysteine (R00894, EC 6.3.2.2). Catalysed by glutamate---cysteine ligase: gshAB (STH8232_1636).
trans,trans-Farnesyl diphosphate <=> di-trans,poly-cis-Undecaprenyl diphosphate. trans,trans-Farnesyl diphosphate + 8 Isopentenyl diphosphate <=> di-trans,poly-cis-Undecaprenyl diphosphate + 8 Diphosphate (R06447, EC 2.5.1.31). Catalysed by undecaprenyl diphosphate synthase: uppS (STH8232_0290).
Acyl-carrier protein + Malonyl-CoA <=> Malonyl-[acyl-carrier protein]. Malonyl-CoA + Acyl-carrier protein <=> CoA + Malonyl-[acyl-carrier protein] (R01626, EC 2.3.1.39). Catalysed by [acyl-carrier-protein] S-malonyltransferase: fabD (STH8232_0494).
Acetyl-CoA <=> Malonyl-CoA. ATP + Acetyl-CoA + HCO3- <=> ADP + Orthophosphate + Malonyl-CoA (R00742, EC 6.4.1.2). Catalysed by acetyl-CoA carboxylase, biotin carboxylase subunit: accC (STH8232_0500); acetyl-CoA carboxylase carboxyl transferase subunit alpha: accA (STH8232_0502); acetyl-CoA carboxylase carboxyl transferase subunit beta: accD (STH8232_0501); acetyl-CoA carboxylase biotin carboxyl carrier protein: accB (STH8232_0497).
Malonyl-CoA <=> Dodecanoyl-[acyl-carrier protein]. Malonyl-CoA + Acetyl-CoA <=> Dodecanoyl-[acyl-carrier protein] (R11671). Catalysed by 3-oxoacyl-[acyl-carrier protein] reductase: fabG (STH8232_0495); [acyl-carrier-protein] S-malonyltransferase: fabD.
Pyruvate <=> Phosphoenolpyruvate. ATP + Pyruvate <=> ADP + Phosphoenolpyruvate (R00200, EC 2.7.1.40). Catalysed by pyruvate kinase: pyk (STH8232_1401).

Name of this pathway: Biosynthesis of secondary metabolites - Streptococcus thermophilus JIM 8232
KEGG pathway stu01110
Class: Pathway map
